Carotenoid biosynthesis in Ailuropoda melanoleuca
Subsystem of Path2Models BMID000000141599, a genome-scale metabolic model of Ailuropoda melanoleuca. It holds 1 reaction and 1 gene.
The model assigns no subsystems; reactions are grouped by the KEGG pathway of their KEGG reaction, so a group may be only a fragment of its pathway. Arrows are two-way because the pipeline did not curate directions.

reaction | equation | compartment | EC | gene rule | PMID
farnesyl-diphosphate:farnesyl-diphosphate farnesyltransferase | 2 Farnesyl diphosphate <-> diphosphate(3-) + presqualene diphosphate | intracellular | 2.5.1.-, 2.5.1.103, 2.5.1.21, 2.5.1.96 | FDFT1 | -